HOT1A3_6OrMore_nogap_model_SEED_model (wosnat/HOT1A3-model): Porphyrin and chlorophyll metabolism
Organism: an organism or community that the file does not name
7 reactions and 6 genes.
The model file names no subsystems; reactions are grouped by the subsystem or pathway that their identifiers have in BiGG, VMH, KEGG or MetaCyc, so a group may be only a fragment of its pathway.

1. protoheme ferro lyase protoporphyrin forming (rxn00224_c0), EC 4.99.1.1
   Protoporphyrin + Fe2+ <-> Heme + 2 H+  (cytosol_0)
   Genes: ACZ81_RS18275

2. Uroporphyrinogen I carboxy-lyase (rxn03384_c0), EC 4.1.1.37
   4 H+ + UroporphyrinogenI -> 4 CO2 + CoproporphyrinogenI  (cytosol_0)
   Genes: ACZ81_RS18340

3. 5 aminolevulinate hydro lyase adding 5 aminolevulinate and cyclizing porphobilinogen forming (rxn00029_c0), EC 4.2.1.24
   2 5-Aminolevulinate -> 2 H2O + H+ + Porphobilinogen  (cytosol_0)
   Genes: ACZ81_RS02270

4. porphobilinogen 4 2 carboxyethyl 3 carboxymethylpyrrol 2 ylmethyltransferase hydrolysing (rxn00060_c0), EC 2.5.1.61, 4.3.1.8
   H2O + 4 Porphobilinogen -> 4 NH3 + Hydroxymethylbilane  (cytosol_0)
   Genes: ACZ81_RS00520

5. Uroporphyrinogen-III carboxy-lyase (rxn02288_c0), EC 4.1.1.37
   4 H+ + UroporphyrinogenIII -> 4 CO2 + CoproporphyrinogenIII  (cytosol_0)
   Genes: ACZ81_RS18340

6. coproporphyrinogen III S adenosyl L methionine oxidoreductasedecarboxylating (rxn04704_c0), EC 1.3.98.3, 1.3.99.22
   2 S-Adenosyl-L-methionine + CoproporphyrinogenIII -> 2 CO2 + 2 L-Methionine + ProtoporphyrinogenIX + 2 5'-Deoxyadenosine  (cytosol_0)
   Genes: ACZ81_RS11325

7. Coproporphyrinogen:oxygen oxidoreductase(decarboxylating) (rxn02303_c0), EC 1.3.3.3
   O2 + 2 H+ + CoproporphyrinogenIII -> 2 H2O + 2 CO2 + ProtoporphyrinogenIX  (cytosol_0)
   Genes: ACZ81_RS00130